Alanine and aspartate metabolism in Lactobacillus johnsonii NCC 533
Subsystem of AGORA 1.03 Lactobacillus johnsonii NCC 533, a genome-scale metabolic model of Lactobacillus johnsonii NCC 533. It holds 6 reactions and 6 genes.

1. Alanine Racemase (ALAR), EC 5.1.1.1
   L-alanine <=> D-alanine  (cytosol)
   Genes: 257314.11.peg.285

2. D-alanine--D-alanine ligase (EC 6.3.2.4) (ALAALA)
   2 D-alanine + ATP => ADP + D-Alanyl-D-alanine + H+ + phosphate  (cytosol)
   Genes: 257314.11.peg.118

3. Asparagine Synthase (Glutamine-Hydrolysing) (ASNS1), EC 6.3.5.4
   L-aspartate(1-) + ATP + L-glutamine + H2O => AMP + L-asparagine + L-glutamate(1-) + H+ + Diphosphate  (cytosol)
   Genes: 257314.11.peg.146

4. L-Asparagine Amidohydrolase / Cyanoamino Acid Metabolism / Nitrogen Metabolism Ec:3.5.1.1 Ec:3.5.1.38 (r0127)
   L-asparagine + H2O => L-aspartate(1-) + Ammonium  (cytosol)
   Genes: 257314.11.peg.1225

5. asparagine synthetase (ASNS2), EC 6.3.1.1, 6.3.5.4
   L-aspartate(1-) + ATP + Ammonium => AMP + L-asparagine + H+ + Diphosphate  (cytosol)
   Genes: 257314.11.peg.1798

6. Aspartate Transaminase (ASPTA), EC 2.6.1.1
   2-Oxoglutarate + L-aspartate(1-) <=> L-glutamate(1-) + Oxaloacetate  (cytosol)
   Genes: 257314.11.peg.780